Cardiolipin Biosynthesis CL(12:0/14:1(11Z)/15:0/25:1(9Z)) (PW006394)

Organism: Saccharomyces cerevisiae S288C
Source: YMDB

Reactions of these enzymes among the pathway's metabolites:
1. PA(12:0/14:1(11Z)) + Hydrogen Ion + Cytidine triphosphate => Pyrophosphate + CDP-DG(12:0/14:1(11Z)); enzyme: Phosphatidate cytidylyltransferase (CDS1), Phosphatidate cytidylyltransferase, mitochondrial (TAM41)
2. CDP-DG(12:0/14:1(11Z)) + Glycerol 3-phosphate => PGP(16:0/16:0) + Hydrogen Ion + Cytidine monophosphate; enzyme: CDP-diacylglycerol--glycerol-3-phosphate 3-phosphatidyltransferase (PGS1)
3. PGP(16:0/16:0) + water => phosphate + PG(16:0/16:0); enzyme: Phosphatidylglycerophosphatase GEP4, mitochondrial (GEP4)
4. PG(16:0/16:0) + CDP-DG(15:0/25:1(9Z)) => Cytidine monophosphate + Hydrogen Ion + CL(12:0/14:1(11Z)/15:0/25:1(9Z)); enzyme: Cardiolipin synthase (CRD1)
5. CL(12:0/14:1(11Z)/15:0/25:1(9Z)) => 1-MLCL(0:0/16:0/16:0/16:0); enzyme: Cld1p (N1P9W4)
6. 2-MLCL(16:0/16:0/16:0/0:0) => CL(12:0/14:1(11Z)/15:0/25:1(9Z)); enzyme: Taz1p (N1NWI7)

Proteins:
Probable 1-acyl-sn-glycerol-3-phosphate acyltransferase (SLC1, YDL052C, P33333); Glycerol-3-phosphate O-acyltransferase 1 (GPT1, YBL011W, P32784); Glycerol-3-phosphate O-acyltransferase 2 (GPT2, YKR067W, P36148); Lysophospholipid acyltransferase (ALE1, YOR175C, Q08548); CDP-diacylglycerol--glycerol-3-phosphate 3-phosphatidyltransferase (PGS1, YCL004W, P25578); Phosphatidate cytidylyltransferase (CDS1, YBR029C, P38221); Cardiolipin synthase (CRD1, YDL142C, Q07560); Lipase 5 (TGL5, YOR081C, Q12043); Lipase 4 (TGL4, YKR089C, P36165); Phosphatidylglycerophosphatase GEP4, mitochondrial (GEP4, YHR100C, P38812); Taz1p (N1NWI7); Cld1p (N1P9W4); Mitochondrial distribution and morphology protein 35 (MDM35, YKL053C-A, O60200); Mitochondrial distribution and morphology protein 10 (MDM10, YAL010C, P18409); Maintenance of mitochondrial morphology protein 1 (MMM1, YLL006W, P41800); Mitochondrial distribution and morphology protein 34 (MDM34, YGL219C, P53083); Phosphatidate cytidylyltransferase, mitochondrial (TAM41, YGR046W, P53230); Protein UPS1, mitochondrial (UPS1, YLR193C, Q05776); Lysophosphatidic acid:oleoyl-CoA acyltransferase 1 (LOA1, YPR139C, Q06508); Mitochondrial distribution and morphology protein 12 (MDM12, YOL009C, Q92328)

Metabolites:
Coenzyme A; Glycerol 3-phosphate; Pyrophosphate; LPA(16:0/0:0); Cytidine triphosphate; Palmityl-CoA; Dihydroxyacetone phosphate; Cytidine monophosphate; NADPH; NADP; hexadec-2-enoyl-CoA; palmitoyl-CoA; hydron; water; phosphate; PA(16:0/16:1(9Z)); CL(12:0/14:1(11Z)/15:0/25:1(9Z)); 1-MLCL(0:0/16:0/16:0/16:0); 2-MLCL(16:0/16:0/16:0/0:0); CDP-DG(12:0/14:1(11Z)); CDP-DG(15:0/25:1(9Z)); PA(12:0/14:1(11Z)); PGP(16:0/16:0); PG(16:0/16:0); Glycerone phosphate